Porphyrin and chlorophyll metabolism in Delftia acidovorans
Subsystem of Delftia acidovorans SPH-1 (cgj-tang/MAMBO_MCMC_run), a genome-scale metabolic model of Delftia acidovorans. It holds 7 reactions and 8 genes.
The model file names no subsystems; reactions are grouped by the subsystem or pathway that their identifiers have in BiGG, VMH, KEGG or MetaCyc, so a group may be only a fragment of its pathway.

1. cob(I)yrinic acid a,c-diamide adenosyltransferase (CYRDAAT), EC 2.5.1.17
   ATP + Cob(I)yrinate a,c diamide + H+ → Adenosyl cobyrinate diamide + triphosphate(5-)  (cytosol)
   Genes: 398578.3.peg.2793 [g402] or 398578.3.peg.66 [g403]

2. ferroxidase (FERO), EC 1.16.3.1
   4 Fe2+ + 4 H+ + O2 → 4 Fe3+ + 2 H2O  (cytosol)
   Genes: g.1274.peg.215 [g560]

3. precorrin-3B C17-methyltransferase (PC17M), EC 2.1.1.131
   S-Adenosyl-L-methionine + Precorrin 3B → S-Adenosyl-L-homocysteine + 3 H+ + Precorrin 4  (cytosol)
   Genes: g.1274.peg.5361 [g382]

4. precorrin-4 C11-methyltransferase (PC11M), EC 2.1.1.133
   S-Adenosyl-L-methionine + Precorrin 4 → S-Adenosyl-L-homocysteine + H+ + Precorrin 5  (cytosol)
   Genes: g.1274.peg.5854 [g383]

5. precorrin-2 C20-methyltransferase (PC20M), EC 2.1.1.130
   S-Adenosyl-L-methionine + dihydrosirohydrochlorin → S-Adenosyl-L-homocysteine + H+ + Precorrin 3 A  (cytosol)
   Genes: g.1274.peg.5680 [g381]

6. precorrin-6Y C5,15-methyltransferase (decarboxylating) (PC6YM), EC 2.1.1.132
   2 S-Adenosyl-L-methionine + Precorrin 6B → 2 S-Adenosyl-L-homocysteine + CO2 + 2 H+ + Precorrin 8  (cytosol)
   Genes: g.1274.peg.5899 [g385] or g.1274.peg.5899 [g385]

7. Hydrogenobyrinate  <=> Hydrogenobyrinate a,c diamide (R05224), EC 6.3.5.9, 6.3.5.11
   2 ATP + 2 L-glutamine + H2O + Hydrogenobyrinate → 2 ADP + 2 L-glutamate(1-) + H+ + Hydrogenobyrinate a,c diamide + Diphosphate  (cytosol)
   Genes: g.1274.peg.2854 [g1047]

Genes: 398578.3.peg.2793, 398578.3.peg.66, g.1274.peg.215, g.1274.peg.5854, g.1274.peg.5361, g.1274.peg.5680, g.1274.peg.5899, g.1274.peg.2854